LPL_AU2 (Devlin-Moyer/macaw): map00920
Organism: Lactiplantibacillus plantarum WCFS1
11 reactions and 12 genes.

1. Homoserine O-succinyltransferase (HSST), EC 2.3.1.46
   L-Homoserine + Succinyl-CoA -> CoA + O-Succinyl-L-homoserine  (cytosol)
   Genes: lp_2537

2. O-succinylhomoserine lyase (H2S) (SHSL2r), EC 2.5.1.-, 2.5.1.48
   Hydrogen sulfide + O-Succinyl-L-homoserine <-> H+ + L-Homocysteine + Succinate  (cytosol)
   Genes: lp_2536

3. O-succinylhomoserine lyase (L-cysteine) (SHSL1), EC 2.5.1.48
   L-Cysteine + O-Succinyl-L-homoserine -> L-Cystathionine + H+ + Succinate  (cytosol)
   Genes: lp_2634

4. Metb1 (rev) (METB1), EC 2.5.1.48
   L-Cysteine + O Acetyl L homoserine C6H11NO4 <-> Acetate + L-Cystathionine + H+  (cytosol)
   Genes: lp_2634

5. Sulfite reductase (NADPH2) (SULR), EC 1.8.1.2
   3 NADPH + Sulfite + 5 H+ -> 3 H2O + 3 NADP+ + Hydrogen sulfide  (cytosol)
   Genes: (lp_1477) or (lp_2794)

6. Cysteine synthase (CYSS), EC 2.5.1.47, 2.5.1.65
   Hydrogen sulfide + O-Acetyl-L-serine -> H+ + L-Cysteine + Acetate  (cytosol)
   Genes: lp_0256

7. Serine O-acetyltransferase (SERAT), EC 2.3.1.30
   L-Serine + Acetyl-CoA <-> CoA + O-Acetyl-L-serine  (cytosol)
   Genes: lp_0254

8. O-acetyl-L-serine sulfhydrylase (SLCYSS), EC 2.5.1.47
   O-Acetyl-L-serine + Thiosulfate -> Acetate + S-Sulfo-L-cysteine  (cytosol)
   Genes: lp_2634

9. Sulfate adenyltransferase (SADT2), EC 2.7.7.4
   Sulfate + ATP C10H12N5O13P3 + GTP C10H12N5O14P3 + H2O -> Diphosphate + Adenosine 5'-phosphosulfate + GDP C10H12N5O11P2 + Phosphate  (cytosol)
   Genes: lp_2119

10. Adenylyl-sulfate kinase (ADSK), EC 2.7.1.25
   Adenosine 5'-phosphosulfate + ATP C10H12N5O13P3 -> H+ + ADP C10H12N5O10P2 + 3'-Phosphoadenylyl sulfate  (cytosol)
   Genes: (lp_2107) or (lp_1198) or (lp_1379)

11. Sulfate adenylyltransferase (SADT), EC 2.7.7.4
   H+ + ATP C10H12N5O13P3 + Sulfate -> Adenosine 5'-phosphosulfate + Diphosphate  (cytosol)
   Genes: lp_1378

Genes: lp_2537, lp_2634, lp_2536, lp_2107, lp_1198, lp_1379, lp_1477, lp_2794, lp_0256, lp_0254, lp_2119, lp_1378